One subsystem of YH_bin_32_pep (JianfengLiu1/Biohydrogen_GEMs_iMeta), a genome-scale metabolic model of an organism or community that the file does not name: 21 reactions and 25 genes.
The model file names no subsystems; reactions are grouped by the subsystem or pathway that their identifiers have in BiGG, VMH, KEGG or MetaCyc, so a group may be only a fragment of its pathway.

1. 3-deoxy-D-arabino-heptulosonate 7-phosphate synthetase, EC 2.5.1.54
   D-Erythrose 4-phosphate + H2O + Phosphoenolpyruvate -> 2-Dehydro-3-deoxy-D-arabino-heptonate 7-phosphate + Phosphate  (cytosol)
   Genes: YH_bin_32_GM000394 or YH_bin_32_GM000600 or YH_bin_32_GM001325

2. 3-dehydroquinate synthase, EC 4.2.3.4
   2-Dehydro-3-deoxy-D-arabino-heptonate 7-phosphate -> 3-Dehydroquinate + Phosphate  (cytosol)
   Genes: YH_bin_32_GM000399

3. 3-dehydroquinate dehydratase, irreversible, EC 4.2.1.10
   3-Dehydroquinate -> 3-Dehydroshikimate + H2O  (cytosol)
   Genes: YH_bin_32_GM001555 or YH_bin_32_GM001673

4. Shikimate dehydrogenase, EC 1.1.1.25, 1.1.1.282
   3-Dehydroshikimate + H+ + NADPH <-> NADP+ + Shikimate  (cytosol)
   Genes: YH_bin_32_GM001694

5. Shikimate kinase, EC 2.7.1.71
   ATP + Shikimate -> ADP + H+ + Shikimate 5-phosphate  (cytosol)
   Genes: YH_bin_32_GM001690

6. 3-phosphoshikimate 1-carboxyvinyltransferase, EC 2.5.1.19
   Phosphoenolpyruvate + Shikimate 5-phosphate <-> 5-O-(1-Carboxyvinyl)-3-phosphoshikimate + Phosphate  (cytosol)
   Genes: YH_bin_32_GM000400

7. Chorismate synthase, EC 4.2.3.5
   5-O-(1-Carboxyvinyl)-3-phosphoshikimate -> Chorismate + Phosphate  (cytosol)
   Genes: YH_bin_32_GM001691

8. Anthranilate synthase, EC 4.1.3.27
   Chorismate + L-Glutamine -> Anthranilate + L-Glutamate + H+ + Pyruvate  (cytosol)
   Genes: YH_bin_32_GM001612 or (YH_bin_32_GM001611 and YH_bin_32_GM001612)

9. Anthranilate phosphoribosyltransferase, EC 2.4.2.18
   Anthranilate + 5-Phospho-alpha-D-ribose 1-diphosphate -> Diphosphate + N-(5-Phospho-D-ribosyl)anthranilate  (cytosol)
   Genes: YH_bin_32_GM001612

10. Phosphoribosylanthranilate isomerase (irreversible), EC 5.3.1.24
   N-(5-Phospho-D-ribosyl)anthranilate -> 1-(2-Carboxyphenylamino)-1-deoxy-D-ribulose 5-phosphate  (cytosol)
   Genes: YH_bin_32_GM000599

11. Indole-3-glycerol-phosphate synthase, EC 4.1.1.48
   1-(2-Carboxyphenylamino)-1-deoxy-D-ribulose 5-phosphate + H+ -> C'-(3-Indolyl)-glycerol 3-phosphate + CO2 + H2O  (cytosol)
   Genes: YH_bin_32_GM000598 or YH_bin_32_GM000712 or YH_bin_32_GM001612

12. Tryptophan synthase (indoleglycerol phosphate), EC 4.2.1.20
   C'-(3-Indolyl)-glycerol 3-phosphate + L-Serine -> Glyceraldehyde 3-phosphate + H2O + L-Tryptophan  (cytosol)
   Genes: YH_bin_32_GM000709 or (YH_bin_32_GM000709 and YH_bin_32_GM000710) or (YH_bin_32_GM000710 and YH_bin_32_GM001613)

13. Tryptophanase (L-tryptophan), EC 4.1.99.1
   H2O + L-Tryptophan <-> Indole + Ammonium + Pyruvate  (cytosol)
   Genes: YH_bin_32_GM001241

14. Tryptophan synthase (indole), EC 4.2.1.122, 4.2.1.20
   Indole + L-Serine -> H2O + L-Tryptophan  (cytosol)
   Genes: YH_bin_32_GM000709

15. Tryptophan synthase (indoleglycerol phosphate), EC 4.1.2.8, 4.2.1.20
   C'-(3-Indolyl)-glycerol 3-phosphate -> Glyceraldehyde 3-phosphate + Indole  (cytosol)
   Genes: YH_bin_32_GM000709 or YH_bin_32_GM000710

16. Phenylalanine transaminase, EC 2.6.1.1, 2.6.1.5, 2.6.1.57, 2.6.1.9
   2-Oxoglutarate + L-Phenylalanine <-> L-Glutamate + Phenylpyruvate  (cytosol)
   Genes: YH_bin_32_GM000654 or YH_bin_32_GM000659 or YH_bin_32_GM001251

17. Tyrosine transaminase, EC 2.6.1.1, 2.6.1.5, 2.6.1.57, 2.6.1.9
   2-Oxoglutarate + L-Tyrosine <-> 3-(4-Hydroxyphenyl)pyruvate + L-Glutamate  (cytosol)
   Genes: YH_bin_32_GM000654 or YH_bin_32_GM000659 or YH_bin_32_GM001251

18. Chorismate mutase, EC 5.4.99.5
   Chorismate -> Prephenate  (cytosol)
   Genes: YH_bin_32_GM000395 or YH_bin_32_GM000600 or YH_bin_32_GM002412

19. Prephenate dehydrogenase, EC 1.3.1.12
   NAD+ + Prephenate -> 3-(4-Hydroxyphenyl)pyruvate + CO2 + NADH  (cytosol)
   Genes: YH_bin_32_GM001324

20. Prephenate dehydrogenase  NADP, EC 1.3.1.13
   NADP+ + Prephenate -> 3-(4-Hydroxyphenyl)pyruvate + CO2 + NADPH  (cytosol)
   Genes: YH_bin_32_GM001324

21. Prephenate dehydratase, EC 4.2.1.51, 4.2.1.91
   H+ + Prephenate -> CO2 + H2O + Phenylpyruvate  (cytosol)
   Genes: YH_bin_32_GM000395

Genes: YH_bin_32_GM001612, YH_bin_32_GM001611, YH_bin_32_GM000395, YH_bin_32_GM000600, YH_bin_32_GM002412, YH_bin_32_GM001691, YH_bin_32_GM000394, YH_bin_32_GM001325, YH_bin_32_GM000399, YH_bin_32_GM001555, YH_bin_32_GM001673, YH_bin_32_GM000598, YH_bin_32_GM000712, YH_bin_32_GM000654, YH_bin_32_GM000659, YH_bin_32_GM001251, YH_bin_32_GM001324, YH_bin_32_GM000599, YH_bin_32_GM000400, YH_bin_32_GM001694, YH_bin_32_GM001690, YH_bin_32_GM001241, YH_bin_32_GM000709, YH_bin_32_GM000710, YH_bin_32_GM001613

Subsystem: Tyrosine, Tryptophan, and Phenylalanine Metabolism